One subsystem of Lactobacillus amylovorus CAG:719 (Tjmoutinho/Lactobacillus), a genome-scale metabolic model of Lactobacillus amylovorus CAG:719: 5 reactions and 7 genes.
The model file names no subsystems; reactions are grouped by the subsystem or pathway that their identifiers have in BiGG, VMH, KEGG or MetaCyc, so a group may be only a fragment of its pathway.

- H2O + Anserine <-> beta-Alanine + 1-Methylhistidine in the cytosol. beta-Alanyl-N(pai)-methyl-L-histidine hydrolase (EC 3.4.13.20, 3.4.13.5), encoded by 1263084_._3_._peg_._39.
- H2O + N-Formyl-L-aspartate <-> L-Aspartate + Formate in the cytosol. N-Formyl-L-aspartate amidohydrolase (EC 3.5.1.15, 3.5.1.8), encoded by 1263084_._3_._peg_._1225 or 1263084_._3_._peg_._1226 or 1263084_._3_._peg_._1317.
- L-Glutamate + Formamide -> H2O + N-Formimino-L-glutamate in the cytosol. N-Formimino-L-glutamate formiminohydrolase (EC 3.5.3.8), encoded by 1263084_._3_._peg_._540.
- L-Glutamate + 5-Formiminotetrahydrofolate <-> Tetrahydrofolate + N-Formimino-L-glutamate in the cytosol. 5-Formiminotetrahydrofolate:L-glutamate N-formiminotransferase (EC 2.1.2.5), encoded by 1263084_._3_._peg_._800.
- H+ + L-Histidine <-> CO2 + Histamine in the cytosol. L-histidine carboxy-lyase (histamine-forming) (EC 4.1.1.22, 4.1.1.28), encoded by 1263084_._3_._peg_._218.

Subsystem: Histidine metabolism